glyoxylate cycle in an organism or community that the file does not name
Subsystem of BU (cumbof/muODE), a genome-scale metabolic model of an organism or community that the file does not name. It holds 10 reactions and 2 genes.

1. (S)-malate:NAD+ oxidoreductase, EC 1.1.1.37
   NAD + L-Malate <=> H+ + NADH + Oxaloacetate  (cytosol)
   Genes: CP102263_1_258

2. acetyl-CoA:oxaloacetate C-acetyltransferase (thioester-hydrolysing), EC 2.3.3.3, 2.3.3.16, 2.3.3.1
   H2O + Acetyl-CoA + Oxaloacetate => H+ + CoA + Citrate  (cytosol)

3. citrate hydroxymutase, EC 4.2.1.3
   Citrate <=> Isocitrate  (cytosol)
   Genes: CP102263_1_3742

4. isocitrate hydro-lyase (cis-aconitate-forming), EC 4.2.1.3
   Isocitrate <=> H2O + cis-Aconitate  (cytosol)
   Genes: CP102263_1_3742

5. citrate hydro-lyase (cis-aconitate-forming), EC 4.2.1.3
   Citrate <=> H2O + cis-Aconitate  (cytosol)
   Genes: CP102263_1_3742

6. isocitrate hydro-lyase (cis-aconitate-forming), EC 4.2.1.3
   D-threo-Isocitric acid <=> H2O + cis-Aconitate  (cytosol)
   Genes: CP102263_1_3742

7. isocitrate hydro-lyase (cis-aconitate-forming), EC 4.2.1.3
   D-erythro-Isocitric acid <=> H2O + cis-Aconitate  (cytosol)
   Genes: CP102263_1_3742

8. citrate hydroxymutase, EC 4.2.1.3
   Citrate <=> D-threo-Isocitric acid  (cytosol)
   Genes: CP102263_1_3742

9. citrate hydroxymutase, EC 4.2.1.3
   Citrate <=> D-erythro-Isocitric acid  (cytosol)
   Genes: CP102263_1_3742

10. 3-(3,5-Diiodo-4-hydroxyphenyl)lactate:NAD+ oxidoreductase, EC 1.1.1.37
   NAD + 3-(3,5-Diiodo-4-hydroxyphenyl)lactate <=> H+ + NADH + 3,5-Diiodo-4-hydroxyphenylpyruvate  (cytosol)
   Genes: CP102263_1_258

Genes: CP102263_1_258, CP102263_1_3742